One subsystem of Gut microbiome atlas model msp_0132, a genome-scale metabolic model of Coprobacillus cateniformis (metagenomic species pangenome msp_0132): 48 reactions.
The model file names no subsystems; reactions are grouped by the subsystem or pathway that their identifiers have in BiGG, VMH, KEGG or MetaCyc, so a group may be only a fragment of its pathway.

- ATP + 2'-Deoxy-5-hydroxymethylcytidine-5'-diphosphate <-> ADP + 2'-Deoxy-5-hydroxymethylcytidine-5'-triphosphate in the cytosol. rxn00107 (EC 2.7.4.6), no gene assigned.
- ATP + UDP <-> ADP + UTP in the cytosol. ATP:nucleoside-diphosphate phosphatransferase (EC 2.7.4.6), no gene assigned.
- UTP + Cytidine -> UDP + CMP in the cytosol. UTP:cytidine 5'-phosphotransferase (EC 2.7.1.48), no gene assigned.
- ATP + NH3 + UTP <-> ADP + Phosphate + CTP + 2 H+ in the cytosol. UTP:ammonia ligase(ADP-forming) (EC 6.3.4.2), no gene assigned.
- ATP + CDP <-> ADP + CTP in the cytosol. ATP:nucleoside-diphosphate phosphatransferase (EC 2.7.4.6), no gene assigned.
- H2O + ATP + L-Glutamine + UTP -> ADP + Phosphate + L-Glutamate + CTP + 2 H+ in the cytosol. UTP:ammonia ligase(ADP-forming) (EC 6.3.4.2), no gene assigned.
- UTP + Uridine -> UDP + UMP in the cytosol. UTP:uridine 5'-phosphotransferase (EC 2.7.1.48), no gene assigned.
- ATP + UMP <-> ADP + UDP in the cytosol. ATP:nucleoside-phosphate phosphotransferase (EC 2.7.4.4, 2.7.4.14, 2.7.4.22, 2.7.4.-), no gene assigned.
- H2O + UMP -> Phosphate + H+ + Uridine in the cytosol. Uridine 5'-monophosphate phosphohydrolase (EC 3.1.3.5, 3.1.3.5), no gene assigned.
- ATP + Uridine -> ADP + UMP in the cytosol. ATP:uridine 5'-phosphotransferase (EC 2.7.1.48), no gene assigned.
- H+ + Orotidylic acid <-> CO2 + UMP in the cytosol. Orotidine-5'-phosphate carboxy-lyase (EC 4.1.1.23), no gene assigned.
- GTP + Uridine -> GDP + UMP in the cytosol. GTP:uridine 5'-phosphotransferase (EC 2.7.1.48), no gene assigned.
- ITP + Uridine -> IDP + UMP in the cytosol. ITP:uridine 5'-phosphotransferase (EC 2.7.1.48), no gene assigned.
- Phosphate + H+ + Uridine <-> Uracil + Ribose 1-phosphate in the cytosol. Uridine:orthophosphate ribosyltransferase (EC 2.4.2.2, 2.4.2.3), no gene assigned.
- Uracil + PRPP -> PPi + UMP in the cytosol. UMP:pyrophosphate phosphoribosyltransferase (EC 2.4.2.9), no gene assigned.
- NADH + H+ + Uracil -> NAD + Hydrouracil in the cytosol. 5,6-Dihydrouracil:NAD+ oxidoreductase (EC 1.3.1.1), no gene assigned.
- H2O + Hydrouracil -> H+ + 3-Ureidopropanoate in the cytosol. 5,6-Dihydrouracil amidohydrolase (EC 3.5.2.2), no gene assigned.
- Phosphate + H+ + Deoxyuridine <-> Uracil + deoxyribose-1-phosphate in the cytosol. deoxyuridine:orthophosphate 2-deoxy-D-ribosyltransferase (EC 2.4.2.1, 2.4.2.4, 2.4.2.23, 2.4.2.2), no gene assigned.
- Phosphate + H+ + Thymidine <-> Thymine + deoxyribose-1-phosphate in the cytosol. Thymidine:orthophosphate deoxyribosyltransferase (EC 2.4.2.4), no gene assigned.
- NADH + H+ + Thymine -> NAD + Dihydrothymine in the cytosol. 5,6-Dihydrothymine:NAD+ oxidoreductase (EC 1.3.1.1), no gene assigned.
- H2O + Dihydrothymine -> H+ + 3-Ureidoisobutyrate in the cytosol. 5,6-Dihydrothymine amidohydrolase (EC 3.5.2.2), no gene assigned.
- Phosphate + H+ + Cytidine <-> Cytosine + Ribose 1-phosphate in the cytosol. Cytidine:orthophosphate alpha-D-ribosyltransferase (EC 2.4.2.2), no gene assigned.
- H2O + CMP <-> ribose-5-phosphate + Cytosine in the cytosol. Cytidine-5'-monophosphate phosphoribo(deoxyribo)hydrolase (EC 3.2.2.10), no gene assigned.
- dGTP + Uridine -> UMP + dGDP in the cytosol. dGTP:uridine 5'-phosphotransferase (EC 2.7.1.48), no gene assigned.
- Uridine + dUTP -> UMP + dUDP in the cytosol. dUTP:uridine 5'-phosphotransferase (EC 2.7.1.48), no gene assigned.
- ATP + dUMP <-> ADP + dUDP in the cytosol. ATP:dTMP phosphotransferase (EC 2.7.4.4, 2.7.4.9), no gene assigned.
- ATP + dUDP <-> ADP + dUTP in the cytosol. ATP:nucleoside-diphosphate phosphatransferase (EC 2.7.4.6), no gene assigned.
- H2O + dUTP -> PPi + dUMP in the cytosol. dUTP nucleotidohydrolase (EC 3.6.1.19, 3.6.1.23), no gene assigned.
- H2O + dUMP -> Phosphate + H+ + Deoxyuridine in the cytosol. 5'-nucleotidase (dUMP) (EC 3.1.3.5, 3.1.3.5), no gene assigned.
- ATP + Deoxyuridine -> ADP + dUMP in the cytosol. ATP:deoxyuridine 5'-phosphotransferase (EC 2.7.1.21), no gene assigned.
- dUTP + Cytidine -> CMP + dUDP in the cytosol. dUTP:cytidine 5'-phosphotransferase (EC 2.7.1.48), no gene assigned.
- UTP + trdrd -> H2O + dUTP + trdox in the cytosol. Ribonucleotide reductase: UTP (EC 1.17.4.2), no gene assigned.
- H2O + CMP -> Phosphate + H+ + Cytidine in the cytosol. Cytidine-5'-monophosphate phosphohydrolase (EC 3.1.3.5, 3.1.3.5), no gene assigned.
- ATP + Cytidine -> ADP + CMP in the cytosol. ATP:cytidine 5'-phosphotransferase (EC 2.7.1.48), no gene assigned.
- GTP + Cytidine -> GDP + CMP in the cytosol. GTP:cytidine 5'-phosphotransferase (EC 2.7.1.48), no gene assigned.
- ITP + Cytidine -> CMP + IDP in the cytosol. ITP:cytidine 5'-phosphotransferase (EC 2.7.1.48), no gene assigned.
- H2O + H+ + Cytidine -> NH3 + Uridine in the cytosol. Cytidine aminohydrolase (EC 3.5.4.5), no gene assigned.
- dGTP + Cytidine -> CMP + dGDP in the cytosol. dGTP:cytidine 5'-phosphotransferase (EC 2.7.1.48), no gene assigned.
- ATP + CMP <-> ADP + CDP in the cytosol. ATP:CMP phosphotransferase (EC 2.7.4.14), no gene assigned.
- H2O + 2 ATP + L-Glutamine + H2CO3 -> 2 ADP + Phosphate + L-Glutamate + H+ + Carbamoylphosphate in the cytosol. Carbon-dioxide:L-glutamine amido-ligase (ADP-forming, (EC 6.3.5.5), no gene assigned.
- L-Aspartate + Carbamoylphosphate -> Phosphate + 2 H+ + N-Carbamoyl-L-aspartate in the cytosol. Carbamoyl-phosphate:L-aspartate carbamoyltransferase (EC 2.1.3.2), no gene assigned.
- H2O + S-Dihydroorotate <-> H+ + N-Carbamoyl-L-aspartate in the cytosol. (S)-Dihydroorotate amidohydrolase (EC 3.5.2.3), no gene assigned.
- NADH + H+ + Orotate -> NAD + S-Dihydroorotate in the cytosol. (S)-Dihydroorotate:(acceptor) oxidoreductase (EC 1.3.1.14, 1.3.99.11, 1.3.3.2), no gene assigned.
- PRPP + Orotate -> PPi + Orotidylic acid in the cytosol. Orotidine-5'-phosphate:pyrophosphate phosphoribosyltransferase (EC 2.4.2.10), no gene assigned.
- ATP + dTMP <-> ADP + dTDP in the cytosol. ATP:dTMP phosphotransferase (EC 2.7.4.12, 2.7.4.9), no gene assigned.
- H2O + H+ + Deoxycytidine -> NH3 + Deoxyuridine in the cytosol. Deoxycytidine aminohydrolase (EC 3.5.4.14, 3.5.4.5), no gene assigned.
- NADP + trdrd -> NADPH + H+ + trdox in the cytosol. TRDR (EC 1.6.4.5, 1.8.1.9), no gene assigned.
- UDP + trdrd -> H2O + dUDP + trdox in the cytosol. 2'-Deoxyuridine 5'-diphosphate:oxidized-thioredoxin (EC 1.17.4.1), no gene assigned.

Subsystem: Pyrimidine metabolism